367737.6 (emmamglass/PATHGENN): Exchange and demand reactions
Organism: Aliarcobacter butzleri RM4018
49 reactions.

Boundary reactions, extracellular, both ways: L-Proline; K+; L-Tryptophan; PAN; Citrate; L-Tyrosine; Pyridoxol; Tetrathionate; Fe2+; Mn2+; L-Histidine; Riboflavin; L-Valine; D-Fructose; BIOT; Oxaloacetate; Mg; Phosphate; Ca2+; L-Methionine; Folate; Na+; L-Glutamate; Cl-; Nicotinamide; Co2+; Adenosine; Thiamin; L-Leucine; Citrulline; L-Phenylalanine; D-mannose-6-phosphate; H2O; H+; Sulfite; methymenaquinol 7; L-Alanine; L-Arginine; L-Asparagine; L-Aspartate; L-Cysteine; L-Glutamine; Glycine; L-Isoleucine; L-Lysine; L-Serine; L-Threonine; D-Glucose.
Boundary reactions, cytosol, leaves the system: Biomass.